# Glycerophospholipid metabolism - Riemerella anatipestifer RA-GD
KEGG pathway rar00564
Organism: Riemerella anatipestifer RA-GD (Prokaryotes > Bacteria > Bacteroidota > Riemerella)
Projected from a reference pathway through KEGG orthologs, so not all of it need apply to this organism.
Class: Metabolism > Lipid metabolism

Phosphatidylethanolamine (PE) biosynthesis, PA => PS => PE (module M00093, complete in this genome)
(1) Phosphatidate => CDP-diacylglycerol. CTP + Phosphatidate <=> Diphosphate + CDP-diacylglycerol (R01799, EC 2.7.7.41). Catalysed by phosphatidate cytidylyltransferase: RIA_1155.
(2) CDP-diacylglycerol => Phosphatidylserine. CDP-diacylglycerol + L-Serine <=> CMP + Phosphatidylserine (R01800, EC 2.7.8.8). Catalysed by CDP-diacylglycerol---serine O-phosphatidyltransferase: RIA_1712.
(3) Phosphatidylserine => Phosphatidylethanolamine. Phosphatidylserine <=> Phosphatidylethanolamine + CO2 (R02055, EC 4.1.1.65). Catalysed by phosphatidylserine decarboxylase: RIA_1156.

Further reactions
sn-Glycerol 3-phosphate <=> Glycerone phosphate. sn-Glycerol 3-phosphate + NAD+ <=> Glycerone phosphate + NADH + H+ (R00842, EC 1.1.1.94). Catalysed by glycerol-3-phosphate dehydrogenase (NAD(P)+): RIA_0601.
1-Acyl-sn-glycerol 3-phosphate => Phosphatidate. Phosphatidate + CoA <=> 1-Acyl-sn-glycerol 3-phosphate + Acyl-CoA (R02241, EC 2.3.1.51). Catalysed by 1-acyl-sn-glycerol-3-phosphate acyltransferase: RIA_0745.
sn-Glycerol 3-phosphate <=> Glycerone phosphate. sn-Glycerol 3-phosphate + NADP+ <=> Glycerone phosphate + NADPH + H+ (R00844, EC 1.1.1.94). Catalysed by glycerol-3-phosphate dehydrogenase (NAD(P)+): RIA_0601.
Phosphatidylglycerophosphate => Phosphatidylglycerol. Phosphatidylglycerophosphate + H2O <=> Phosphatidylglycerol + Orthophosphate (R02029, EC 3.1.3.27). Catalysed by phosphatidylglycerophosphatase C: RIA_1787.

Modules complete in this genome
Phosphatidylethanolamine (PE) biosynthesis, PA => PS => PE (M00093)
